DP (cumbof/muODE): (-)-dehydrodiconiferyl alcohol degradation
Organism: an organism or community that the file does not name
5 reactions and 2 genes.

1. Benzaldehyde:NAD+ oxidoreductase, EC 1.2.1.29
   H2O + NAD + Benzaldehyde ⇌ 2 H+ + NADH + Benzoate  (cytosol)
   KEGG R01419, R01486; MetaNetX MNXR96365

2. Gentisate aldehyde:NAD+ oxidoreductase, EC 1.2.1.29
   H2O + NAD + Gentisate aldehyde ⇌ 2 H+ + NADH + Gentisate  (cytosol)
   KEGG R02655; MetaNetX MNXR105348

3. 4-Hydroxyphenylacetaldehyde:NAD+ oxidoreductase, EC 1.2.1.5
   H2O + NAD + 4-Hydroxyphenylacetaldehyde ⇌ 2 H+ + NADH + 4-Hydroxyphenylacetate  (cytosol)
   MetaNetX MNXR95004

4. 3,4-Dihydroxyphenylacetaldehyde:NAD+ oxidoreductase, EC 1.2.1.3
   H2O + NAD + Protocatechuatealdehyde ⇌ 2 H+ + NADH + Homoprotocatechuate  (cytosol)
   Genes: DS996351_1_265 or DS996359_1_158
   KEGG R03300; MetaNetX MNXR94831

5. p-cumic aldehyde:NAD+ oxidoreductase, EC 1.2.1.29
   H2O + NAD + Cuminaldehyde ⇌ 2 H+ + NADH + p-Cumate  (cytosol)
   KEGG R05235; MetaNetX MNXR109411